# Cardiolipin Biosynthesis CL(14:0/14:1(9Z)/20:1(11Z)/22:1(9Z)) (PW008653)

Organism: Saccharomyces cerevisiae S288C
Source: YMDB

## Proteins
Probable 1-acyl-sn-glycerol-3-phosphate acyltransferase (SLC1, YDL052C, P33333); Glycerol-3-phosphate O-acyltransferase 1 (GPT1, YBL011W, P32784); Glycerol-3-phosphate O-acyltransferase 2 (GPT2, YKR067W, P36148); Lysophospholipid acyltransferase (ALE1, YOR175C, Q08548); CDP-diacylglycerol--glycerol-3-phosphate 3-phosphatidyltransferase (PGS1, YCL004W, P25578); Phosphatidate cytidylyltransferase (CDS1, YBR029C, P38221); Cardiolipin synthase (CRD1, YDL142C, Q07560); Lipase 5 (TGL5, YOR081C, Q12043); Lipase 4 (TGL4, YKR089C, P36165); Phosphatidylglycerophosphatase GEP4, mitochondrial (GEP4, YHR100C, P38812); Taz1p (N1NWI7); Cld1p (N1P9W4); Mitochondrial distribution and morphology protein 35 (MDM35, YKL053C-A, O60200); Mitochondrial distribution and morphology protein 10 (MDM10, YAL010C, P18409); Maintenance of mitochondrial morphology protein 1 (MMM1, YLL006W, P41800); Mitochondrial distribution and morphology protein 34 (MDM34, YGL219C, P53083); Phosphatidate cytidylyltransferase, mitochondrial (TAM41, YGR046W, P53230); Protein UPS1, mitochondrial (UPS1, YLR193C, Q05776); Lysophosphatidic acid:oleoyl-CoA acyltransferase 1 (LOA1, YPR139C, Q06508); Mitochondrial distribution and morphology protein 12 (MDM12, YOL009C, Q92328)

## Metabolites
Coenzyme A; Glycerol 3-phosphate; Pyrophosphate; LPA(16:0/0:0); Cytidine triphosphate; Palmityl-CoA; Dihydroxyacetone phosphate; Cytidine monophosphate; NADPH; NADP; hexadec-2-enoyl-CoA; palmitoyl-CoA; hydron; water; phosphate; PA(16:0/16:1(9Z)); CL(14:0/14:1(9Z)/20:1(11Z)/22:1(9Z)); 1-MLCL(0:0/16:0/16:0/16:0); 2-MLCL(16:0/16:0/16:0/0:0); CDP-DG(14:0/14:1(9Z)); CDP-DG(20:1(11Z)/22:1(9Z)); PA(14:0/14:1(9Z)); PGP(16:0/16:0); PG(16:0/16:0); Glycerone phosphate

## Reactions of these enzymes among the pathway's metabolites
1. PA(14:0/14:1(9Z)) + Hydrogen Ion + Cytidine triphosphate => Pyrophosphate + CDP-DG(14:0/14:1(9Z)); enzyme: Phosphatidate cytidylyltransferase (CDS1), Phosphatidate cytidylyltransferase, mitochondrial (TAM41)
2. CDP-DG(14:0/14:1(9Z)) + Glycerol 3-phosphate => PGP(16:0/16:0) + Hydrogen Ion + Cytidine monophosphate; enzyme: CDP-diacylglycerol--glycerol-3-phosphate 3-phosphatidyltransferase (PGS1)
3. PGP(16:0/16:0) + water => phosphate + PG(16:0/16:0); enzyme: Phosphatidylglycerophosphatase GEP4, mitochondrial (GEP4)
4. PG(16:0/16:0) + CDP-DG(20:1(11Z)/22:1(9Z)) => Cytidine monophosphate + Hydrogen Ion + CL(14:0/14:1(9Z)/20:1(11Z)/22:1(9Z)); enzyme: Cardiolipin synthase (CRD1)
5. CL(14:0/14:1(9Z)/20:1(11Z)/22:1(9Z)) => 1-MLCL(0:0/16:0/16:0/16:0); enzyme: Cld1p (N1P9W4)
6. 2-MLCL(16:0/16:0/16:0/0:0) => CL(14:0/14:1(9Z)/20:1(11Z)/22:1(9Z)); enzyme: Taz1p (N1NWI7)